One subsystem of Path2Models BMID000000142232, a genome-scale metabolic model of Mycoplasma gallisepticum WI01_2001.043-13-2P: 2 reactions and 4 genes.
The model assigns no subsystems; reactions are grouped by the KEGG pathway of their KEGG reaction, so a group may be only a fragment of its pathway. Arrows are two-way because the pipeline did not curate directions.

- CoA + pyruvate <=> acetyl-CoA(4-) + formate in the intracellular. Acetyl-CoA:formate C-acetyltransferase (EC 1.97.1.4, 2.3.1.54), encoded by HFMG01WIA_3527 or HFMG01WIA_3531 or HFMG01WIA_3537 or HFMG01WIA_3543. KEGG R00212.
- H(+) + CO(2) + reduced ferredoxin + acetyl-CoA(4-) <=> CoA + oxidized ferredoxin + pyruvate in the intracellular. pyruvate:ferredoxin 2-oxidoreductase (CoA-acetylating) (EC 1.2.7.-, 1.2.7.1), encoded by HFMG01WIA_3527 or HFMG01WIA_3531 or HFMG01WIA_3537 or HFMG01WIA_3543. KEGG R01196.

Genes: HFMG01WIA_3527, HFMG01WIA_3531, HFMG01WIA_3537, HFMG01WIA_3543

Subsystem: Butanoate metabolism